AGORA2 Klebsiella pneumoniae G5 2: Flavonoid, isoflavonoid, and polyphenol metabolism
Organism: Klebsiella pneumoniae G5 2
28 reactions and 26 genes.
Reactions are grouped by the subsystem they have in other AGORA2 strains.

1. S-Adenosyl-L-methionine:zymosterol C-methyltransferase
   S-Adenosyl-L-methionine + zymosterol ⇌ S-Adenosyl-L-homocysteine + Fecosterol + H+  (cytoplasm)
   Genes: K689_RS0117975 or WP_002915933.1

2. S-Adenosyl-L-methionine: Cycloartenol Methyltransferase
   S-Adenosyl-L-methionine + Cycloartenol ⇌ 24-Methylenecycloartanol + S-Adenosyl-L-homocysteine + H+  (cytoplasm)
   Genes: WP_002915933.1 or K689_RS0117975

3. S-Adenosyl-L-methionine:cytochrome-c-L-lysine N6-methyltransferase
   Protein N6,N6-dimethyl-L-lysine + S-Adenosyl-L-methionine ⇌ Protein N6,N6,N6-trimethyl-L-lysine + S-Adenosyl-L-homocysteine  (cytoplasm)
   Genes: K689_RS0125220

4. S-Adenosyl-L-methionine:calmodulin-L-lysine N6-methyltransferase
   S-Adenosyl-L-methionine + Calmodulin L-lysine ⇌ S-Adenosyl-L-homocysteine + Calmodulin N6-methyl-L-lysine + H+  (cytoplasm)
   Genes: K689_RS0125220

5. S-adenosyl-L-methionine:16-methoxy-2,3-dihydro-3-hydroxytabersonine N-methyltransferase
   16-Methoxy-2,3-dihydro-3-hydroxytabersonine + S-Adenosyl-L-methionine ⇌ S-Adenosyl-L-homocysteine + Deacetoxyvindoline + H+  (cytoplasm)
   Genes: WP_002888841.1 or K689_RS0120590

6. S-Adenosyl-L-methionine:5,7,4-trihydroxyflavone 4-O-methyltransferase
   S-Adenosyl-L-methionine + Apigenin ⇌ Acacetin + S-Adenosyl-L-homocysteine + H+  (cytoplasm)
   Genes: K689_RS0104915 or WP_002907788.1

7. 2,7-dihydroxy-4-methoxyisoflavanone hydro-lyase
   2,7-Dihydroxy-4-methoxyisoflavanone ⇌ Formononetin + H2O  (cytoplasm)
   Genes: WP_002894164.1

8. Malonyl-CoA:flavonol-3-O-beta-D-glucoside malonyltransferase
   Flavonol 3-O-D-glucoside + Malonyl-CoA ⇌ CoA + Flavonol 3-O-(6-O-malonyl-beta-D-glucoside)  (cytoplasm)
   Genes: WP_038807256.1

9. malonyl-CoA:flavonol-3-O-beta-D-glucoside 6-O-malonyltransferase
   Isotrifoliin + Malonyl-CoA ⇌ CoA + Quercetin 3-O-malonylglucoside  (cytoplasm)
   Genes: WP_038807256.1

10. hydroxycinnamoyl-CoA:anthocyanidin 3,5-diglucoside 5-O-glucoside-6-O-hydroxycinnamoyltransferase
   Caffeoyl-CoA + Pelargonidin 3,5-di-beta-D-glucoside ⇌ CoA + H+ + Pelargonidin 3-glucoside 5-caffeoylglucoside  (cytoplasm)
   Genes: K689_RS0111015

11. hydroxycinnamoyl-CoA:anthocyanidin 3,5-diglucoside 5-O-glucoside-6-O-hydroxycinnamoyltransferase
   Caffeoyl-CoA + Delphinidin 3,5-diglucoside ⇌ CoA + Delphinidin 3-glucoside 5-caffoyl-glucoside + H+  (cytoplasm)
   Genes: K689_RS0111015

12. hydroxycinnamoyl-CoA:anthocyanidin 3,5-diglucoside 5-O-glucoside-6-O-hydroxycinnamoyltransferase
   4-coumaroyl-CoA(4-) + Pelargonidin 3,5-di-beta-D-glucoside ⇌ Pelargonidin 3-O-beta-D-glucoside 5-O-(6-coumaroyl-beta-D-glucoside) + CoA  (cytoplasm)
   Genes: K689_RS0111015

13. hydroxycinnamoyl-CoA:anthocyanidin 3,5-diglucoside 5-O-glucoside-6-O-hydroxycinnamoyltransferase
   4-coumaroyl-CoA(4-) + Delphinidin 3,5-diglucoside ⇌ Delphinidin 3-O-beta-D-glucoside 5-O-(6-coumaroyl-beta-D-glucoside) + CoA  (cytoplasm)
   Genes: K689_RS0111015

14. hydroxycinnamoyl-CoA:anthocyanidin 3,5-diglucoside 5-O-glucoside-6-O-hydroxycinnamoyltransferase
   Caffeoyl-CoA + Cyanin ⇌ Cyanidin 3-glucoside 5-caffeoylglucoside + CoA + H+  (cytoplasm)
   Genes: K689_RS0111015

15. hydroxycinnamoyl-CoA:anthocyanidin 3,5-diglucoside 5-O-glucoside-6-O-hydroxycinnamoyltransferase
   4-coumaroyl-CoA(4-) + Cyanin ⇌ Cyanidin 3-O-beta-D-glucoside 5-O-(6-coumaroyl-beta-D-glucoside) + CoA  (cytoplasm)
   Genes: K689_RS0111015

16. 2-hydroxy-2,3-dihydrogenistein hydro-lyase (genistein-forming)
   2-Hydroxy-2,3-dihydrogenistein ⇌ Genistein + H2O  (cytoplasm)
   Genes: WP_002894164.1

17. Malonyl-CoA:anthranilate N-malonyltransferase
   anthranilate + Malonyl-CoA ⇌ CoA + N-Malonylanthranilate  (cytoplasm)
   Genes: WP_002889295.1 or K689_RS0120380

18. 4-Methylcatechol:oxygen 1,2-oxidoreductase(decyclizing)
   4-Methylcatechol + O2 ⇌ 3-Methyl-cis,cis-muconate + 2 H+  (cytoplasm)
   Genes: K689_RS0102715 or WP_021440206.1

19. (R)-mandelate:NAD+ 2-oxidoreductase
   NAD+ + (R)-Mandelate ⇌ Benzoylformate + H+ + NADH  (cytoplasm)
   Genes: K689_RS0115545 or K689_RS0105500 or WP_002920570.1 or WP_002913227.1 or WP_004199947.1

20. quercetin:oxygen 2,3-oxidoreductase (decyclizing)
   O2 + Quercetin ⇌ 2-Protocatechoylphloroglucinolcarboxylate + carbon monoxide  (cytoplasm)
   Genes: WP_002920779.1 or WP_032428769.1

21. (R)-(+)-Citronellal:NAD+ Oxidoreductase
   H2O + NAD+ + (R)-(+)-Citronellal ⇌ Citronellate + 2 H+ + NADH  (cytoplasm)
   Genes: WP_002920570.1 or WP_002913227.1 or WP_004199947.1 or K689_RS0105500 or K689_RS0115545

22. (S)-(-)-Citronellal:NAD+ Oxidoreductase
   H2O + NAD+ + (S)-3,7-Dimethyloct-6-enal ⇌ Citronellate + 2 H+ + NADH  (cytoplasm)
   Genes: K689_RS0115545 or WP_002913227.1 or WP_002920570.1 or WP_004199947.1 or K689_RS0105500

23. UDPglucose:trans-cinnamate beta-D-glucosyltransferase
   trans-Cinnamate + UDPglucose ⇌ trans-Cinnamoyl beta-D-glucoside + UDP  (cytoplasm)
   Genes: WP_004186366.1

24. 2,7,4-trihydroxyisoflavanone hydro-lyase (daidzein-forming)
   2,7,4-Trihydroxyisoflavanone ⇌ Daidzein + H2O  (cytoplasm)
   Genes: WP_002894164.1

25. thiomorpholine-3-carboxylate:NADP+ 5,6-oxidoreductase
   NADP+ + Thiomorpholine 3-carboxylate ⇌ 3,4-Dehydrothiomorpholine-3-carboxylate + H+ + NADPH  (cytoplasm)
   Genes: WP_004176611.1 or K689_RS0117390

26. thiomorpholine-3-carboxylate:NAD+ 5,6-oxidoreductase
   NAD+ + Thiomorpholine 3-carboxylate ⇌ 3,4-Dehydrothiomorpholine-3-carboxylate + H+ + NADH  (cytoplasm)
   Genes: WP_004176611.1 or K689_RS0117390

27. violaxanthin-neoxanthin isomerase (epoxide-opening)
   Violaxanthin ⇌ Neoxanthin  (cytoplasm)
   Genes: K689_RS0103820 or K689_RS0121850

28. violaxanthin-neoxanthin isomerase (epoxide-opening)
   9-cis-Neoxanthin ⇌ 9-cis-Violaxanthin  (cytoplasm)
   Genes: K689_RS0103820 or K689_RS0121850

Genes: K689_RS0117975, WP_002915933.1, K689_RS0125220, WP_002894164.1, WP_038807256.1, K689_RS0111015, WP_002889295.1, K689_RS0120380, K689_RS0102715, WP_021440206.1, WP_002888841.1, K689_RS0120590, K689_RS0115545, K689_RS0105500, WP_002920570.1, WP_002913227.1, WP_004199947.1, WP_002920779.1, WP_032428769.1, K689_RS0104915, WP_002907788.1, WP_004186366.1, WP_004176611.1, K689_RS0117390, K689_RS0103820, K689_RS0121850